Cardiolipin Biosynthesis CL(12:0/17:0/i-18:0/21:0) (PW267215)

Organism: Mus musculus
Category: Metabolic
Propagated by homology from PW192725

Summary:
Cardiolipin (CL) is an important component of the inner mitochondrial membrane where it constitutes about 20% of the total lipid composition. It is essential for the optimal function of numerous enzymes that are involved in mitochondrial energy metabolism (Wikipedia). Cardiolipin biosynthesis occurs mainly in the mitochondria, but there also exists an alternative synthesis route for CDP-diacylglycerol that takes place in the endoplasmic reticulum. This second route may supplement this pathway. All membrane-localized enzymes are coloured dark green in the image. First, dihydroxyacetone phosphate (or glycerone phosphate) from glycolysis is used by the cytosolic enzyme glycerol-3-phosphate dehydrogenase [NAD(+)] to synthesize sn-glycerol 3-phosphate. Second, the mitochondrial outer membrane enzyme glycerol-3-phosphate acyltransferase esterifies an acyl-group to the sn-1 position of sn-glycerol 3-phosphate to form 1-acyl-sn-glycerol 3-phosphate (lysophosphatidic acid or LPA). Third, the enzyme 1-acyl-sn-glycerol-3-phosphate acyltransferase converts LPA into phosphatidic acid (PA or 1,2-diacyl-sn-glycerol 3-phosphate) by esterifying an acyl-group to the sn-2 position of the glycerol backbone. PA is then transferred to the inner mitochondrial membrane to continue cardiolipin synthesis. Fourth, magnesium-dependent phosphatidate cytidylyltransferase catalyzes the conversion of PA into CDP-diacylglycerol. Fifth, CDP-diacylglycerol--glycerol-3-phosphate 3-phosphatidyltransferase synthesizes phosphatidylglycerophosphate (PGP). Sixth, phosphatidylglycerophosphatase and protein-tyrosine phosphatase dephosphorylates PGP to form phosphatidylglycerol (PG). Last, cardiolipin synthase catalyzes the synthesis of cardiolipin by transferring a phosphatidyl group from a second CDP-diacylglycerol to PG. It requires a divalent metal cation cofactor.